One subsystem of KBase model GCF_000177535.2, a genome-scale metabolic model of Corynebacterium resistens DSM 45100: 6 reactions and 5 genes.
The model file names no subsystems; reactions are grouped by the subsystem or pathway that their identifiers have in BiGG, VMH, KEGG or MetaCyc, so a group may be only a fragment of its pathway.

reaction | equation | compartment | EC | gene rule | PMID
ATP:4-amino-5-hydroxymethyl-2-methylpyrimidine 5-phosphotransferase | ATP + Toxopyrimidine <=> ADP + H+ + 4-Amino-5-phosphomethyl-2-methylpyrimidine | cytosol | 2.7.1.49 | CRES_RS01080 | -
ATP:4-amino-2-methyl-5-phosphomethylpyrimidine phosphotransferase | ATP + H+ + 4-Amino-5-phosphomethyl-2-methylpyrimidine <=> ADP + 4-Amino-2-methyl-5-diphosphomethylpyrimidine | cytosol | 2.7.4.7 | CRES_RS01080 | -
2-methyl-4-amino-5-hydroxymethylpyrimidine-diphosphate:4-methyl-5-(2-phosphoethyl)-thiazole 2-methyl-4-aminopyridine-5-methenyltransferase | 4-Methyl-5--2-phosphoethyl-thiazole + 4-Amino-2-methyl-5-diphosphomethylpyrimidine <=> PPi + Thiamine phosphate | cytosol | 2.5.1.3 | CRES_RS04890 | -
ATP:thiamin-phosphate phosphotransferase | ATP + H+ + Thiamine phosphate <=> ADP + TPP | cytosol | 2.7.4.16 | CRES_RS06725 | -
glycine oxidase | Glycine => 3 H+ + Iminoglycine | cytosol | 1.4.3.19 | CRES_RS04885 | -
1-Deoxy-D-xylulose-5-phosphate pyruvate-lyase (carboxylating) | Pyruvate + H+ + Glyceraldehyde3-phosphate => CO2 + 1-deoxy-D-xylulose5-phosphate | cytosol | 2.2.1.7 | CRES_RS06030 | -

Genes: CRES_RS04890, CRES_RS01080, CRES_RS04885, CRES_RS06030, CRES_RS06725

Subsystem: Thiamine metabolism